Aminosugar metabolism in Escherichia coli FVEC1412
Subsystem of AGORA2 Escherichia coli FVEC1412, a genome-scale metabolic model of Escherichia coli FVEC1412, version 2.01. It holds 18 reactions and 32 genes.

1. N-Acetylneuraminate lyase, EC 4.1.3.3
   N-acetylneuraminate → N-acetyl-D-mannosamine + Pyruvate  (cytosol)
   Genes: (ECGG_RS05640 or WP_001149833.1 or WP_000224714.1 or ECGG_RS04155) or (ECGG_RS04155 or ECGG_RS05640 or WP_000224714.1 or WP_001149833.1)

2. N-Acetyl-D-Mannosamine Kinase, EC 2.7.1.60
   N-acetyl-D-mannosamine + ATP → N-acetyl-D-mannosamine 6-phosphate(2-) + ADP + H+  (cytosol)
   Genes: ECGG_RS04170 or WP_000209040.1 or ECGG_RS05645 or WP_000629094.1

3. N-acetylmannosamine 6-phosphate epimerase, EC 5.1.3.9
   N-acetyl-D-mannosamine 6-phosphate(2-) ⇌ N-acetyl-D-glucosamine 6-phosphate(2-)  (cytosol)
   Genes: ECGG_RS04165

4. Phosphoacetylglucosamine Mutase, EC 5.4.2.3
   N-acetyl-D-glucosamine 6-phosphate(2-) ⇌ N-Acetyl-D-glucosamine 1-phosphate  (cytosol)
   Genes: ECGG_RS21850 or WP_000090575.1 or WP_000816471.1

5. UDP-N-Acetylglucosamine Diphosphorylase, EC 2.7.7.23
   N-Acetyl-D-glucosamine 1-phosphate + H+ + UTP → Diphosphate + UDP-N-acetyl-alpha-D-glucosamine(2-)  (cytosol)
   Genes: 656380.3.4871_5_4.peg

6. UDP-N-acetylglucosamine 2-epimerase, EC 5.1.3.14
   UDP-N-acetyl-alpha-D-glucosamine(2-) ⇌ UDP-N-acetyl-D-mannosamine  (cytosol)
   Genes: ECGG_RS01275

7. UDP-N-acetyl-D-mannosamine oxidoreductase, EC 1.1.1.336
   H2O + 2 NAD+ + UDP-N-acetyl-D-mannosamine → 3 H+ + 2 NADH + UDP-N-acetyl-D-mannosaminouronate  (cytosol)
   Genes: ECGG_RS01270 or WP_000006621.1

8. UDP-N-acetyl-D-glucosamine 2-epimerase (Hydrolysis), EC 3.2.1.183, 5.1.3.14, 5.1.3.7
   H2O + UDP-N-acetyl-alpha-D-glucosamine(2-) ⇌ N-acetyl-D-mannosamine + H+ + UDP  (cytosol)
   Genes: ECGG_RS01275

9. N-Acetyl-D-mannosamine 6-phosphate hydrolase
   N-acetyl-D-mannosamine + phosphate ⇌ N-acetyl-D-mannosamine 6-phosphate(2-) + H2O  (cytosol)
   Genes: WP_001309561.1

10. UDP-N-Acetylglucosamine 4-Epimerase, EC 5.1.3.7
   UDP-N-acetyl-alpha-D-glucosamine(2-) ⇌ UDP-N-acetyl-D-galactosamine(2-)  (cytosol)
   Genes: ECGG_RS17650 or (WP_001265443.1 or ECGG_RS17650)

11. UDP-N-acetylglucosamine acyltransferase, EC 2.3.1.129
   (R)-3-Hydroxytetradecanoyl-[acyl-carrier protein] + UDP-N-acetyl-alpha-D-glucosamine(2-) ⇌ acyl carrier protein + UDP-3-O-(3-hydroxytetradecanoyl)-N-acetylglucosamine  (cytosol)
   Genes: ECGG_RS20865 or WP_000565966.1

12. UDP-N-acetylglucosamine 1-carboxyvinyltransferase (EC 2.5.1.7)
   Phosphoenolpyruvate + UDP-N-acetyl-alpha-D-glucosamine(2-) ⇌ phosphate + UDP-N-acetyl-3-O-(1-carboxyvinyl)-D-glucosamine  (cytosol)
   Genes: WP_000357259.1 or ECGG_RS04305

13. N-Acetylglucosamine-6-Phosphate Deacetylase, EC 3.5.1.25
   N-acetyl-D-glucosamine 6-phosphate(2-) + H2O → Acetate + D-Glucosamine 6-phosphate  (cytosol)
   Genes: WP_000271154.1 or WP_001309781.1 or ECGG_RS18050

14. Glucosamine-6-Phosphate Deaminase, EC 3.5.99.6
   D-Glucosamine 6-phosphate + H2O → D-Fructose 6-phosphate + Ammonium  (cytosol)
   Genes: ECGG_RS18045 or WP_001237072.1

15. Glutamine-Fructose-6-Phosphate Transaminase, EC 2.6.1.16
   D-Fructose 6-phosphate + L-glutamine → D-Glucosamine 6-phosphate + L-glutamate  (cytosol)
   Genes: 656380.3.4870.peg

16. Hexosaminidase, EC 3.2.1.52
   N,N-diacetylchitobiose + H2O ⇌ 2 N-acetyl-D-glucosamine  (cytosol)
   Genes: WP_000529284.1

17. UDPglucosamine 4-epimerase
   UDP-glucosamine ⇌ UDP-galactosamine  (cytosol)
   Genes: WP_001265443.1 or ECGG_RS17650

18. Hexokinase (D-Glucosamine:ATP), EC 2.7.1.1, 2.7.1.8
   ATP + D-Glucosamine → ADP + D-Glucosamine 6-phosphate + H+  (cytosol)
   Genes: WP_001208153.1 or ECGG_RS09755

Genes: ECGG_RS21850, WP_000090575.1, WP_000816471.1, ECGG_RS05640, WP_001149833.1, WP_000224714.1, ECGG_RS04155, WP_000271154.1, WP_001309781.1, ECGG_RS18050, WP_000529284.1, ECGG_RS04165, ECGG_RS04170, WP_000209040.1, ECGG_RS05645, WP_000629094.1, WP_001309561.1, WP_001265443.1, ECGG_RS17650, ECGG_RS18045, WP_001237072.1, 656380.3.4870.peg, WP_001208153.1, ECGG_RS09755, ECGG_RS01270, WP_000006621.1, ECGG_RS01275, ECGG_RS20865, WP_000565966.1, WP_000357259.1, ECGG_RS04305, 656380.3.4871_5_4.peg